AGORA2 Bacillus cereus m1293: Inositol phosphate metabolism
Organism: Bacillus cereus m1293
5 reactions and 4 genes.

- ATP + myo-inositol 1,3,4,6-tetrakisphosphate(8-) => ADP + H+ + myo-inositol 1,3,4,5,6-pentakisphosphate(10-) in the cytosol. ATP:1D-Myo-Inositol-1, 3, 4, 6-Tetrakisphosphate 5-Phosphotransferase (EC 2.7.1.140), encoded by WP_000603954.1 or BCERE0001_RS26770. Rhea 12720; KEGG R03478.
- H2O + 1D-myo-inositol 1-phosphate(2-) => myo-inositol + phosphate in the cytosol. Myo-Inositol 1-Phosphatase (EC 3.1.3.25), encoded by BCERE0001_RS18655. Rhea 27673; KEGG R01185; MetaNetX MNXR101570.
- H2O + 1D-myo-inositol 3-phosphate(2-) => myo-inositol + phosphate in the cytosol. Myo-Inositol 3-Phosphatase (EC 3.1.3.25), encoded by BCERE0001_RS18655. Rhea 30742; KEGG R01187; MetaNetX MNXR101574.
- H2O + 1D-myo-inositol 4-phosphate(2-) => myo-inositol + phosphate in the cytosol. Myo-Inositol 4-Phosphatase (EC 3.1.3.25), encoded by BCERE0001_RS18655. Rhea 30738; KEGG R01186; MetaNetX MNXR101579.
- ATP + 1-phosphatidyl-1D-myo-inositol 4-phosphate(3-) <=> ADP + H+ + phosphatidylinositol 4,5-bisphosphate in the cytosol. ATP:1-phosphatidyl-1D-myo-inositol-4-phosphate 5-phosphotransferase, encoded by WP_000836628.1.

Genes: WP_000603954.1, BCERE0001_RS26770, BCERE0001_RS18655, WP_000836628.1